# Efferocytosis - Hydrogenophaga sp. RAC07
KEGG pathway hyr04148
Organism: Hydrogenophaga sp. RAC07 (Prokaryotes > Bacteria > Betaproteobacteria > Hydrogenophaga)
Projected from a reference pathway through KEGG orthologs, so not all of it need apply to this organism.
Only part of this genome's gene assignments is listed here.
Class: Cellular Processes > Transport and catabolism

[Genes]
petA (BSY239_3066): ubiquinol-cytochrome c reductase, iron-sulfur subunit [K00411; EC 7.1.1.8]
rocF (BSY239_280): arginase [K01476; EC 3.5.3.1]
